Organism: Pseudomonas aeruginosa
Category: Metabolic
Propagated by homology from PW001041

Description:
Phospholipids are membrane components in P. aeruginosa. All phospholipids contain sn-glycerol-3-phosphate esterified with fatty acids at the sn-1 and sn-2 positions. The reaction starts from a glycerone phosphate (dihydroxyacetone phosphate) produced in glycolysis. The glycerone phosphate is transformed into an sn-glycerol 3-phosphate (glycerol 3 phosphate) by NADPH-driven glycerol-3-phosphate dehydrogenase. sn-Glycerol 3-phosphate is transformed to a 1-acyl-sn-glycerol 3-phosphate (lysophosphatidic acid). This can be achieved by an sn-glycerol-3-phosphate acyltransferase that interacts either with a long-chain acyl-CoA or with an acyl-[acp]. The 1-acyl-sn-glycerol 3-phosphate is transformed into a 1,2-diacyl-sn-glycerol 3-phosphate (phosphatidic acid) through a 1-acylglycerol-3-phosphate O-acyltransferase. This compound is then converted into a CPD-diacylglycerol through a CTP phosphatidate cytididyltransferase. CPD-diacylglycerol can be transformed either into an L-1-phosphatidylserine or an L-1-phosphatidylglycerol-phosphate through a phosphatidylserine synthase or a phosphatidylglycerophosphate synthase, respectively. The L-1-phosphatidylserine transforms into L-1-phosphatidylethanolamine through a phosphatidylserine decarboxylase. On the other hand, L-1-phosphatidylglycerol-phosphate gets transformed into an L-1-phosphatidyl-glycerol through a phosphatidylglycerophosphatase. These 2 products combine to produce a cardiolipin and an ethanolamine. The L-1 phosphatidyl-glycerol can also interact with cardiolipin synthase resulting in a glycerol and a cardiolipin.

Proteins:
Cardiolipin synthase A (clsA, B7V5T6); acyl-[acp]; Phosphatidylserine decarboxylase proenzyme (psd, A6VD70); Glycerol-3-phosphate acyltransferase (plsB, B7V2U0)

Metabolites:
CDP-DG(14:0/16:1(9Z)); CDP-DG(14:0/19:0cycw7); CL(14:0/16:1(9Z)/14:0/19:0cycw7); Carbon dioxide; Coenzyme A; Cytidine monophosphate; Cytidine triphosphate; Dihydroxyacetone phosphate; Ethanolamine; Glycerol; Glycerol 3-phosphate; Hydrogen Ion; L-Serine; LPA(14:0/0:0); NADP; NADPH; PA(14:0/16:1(9Z)); PE(14:0/16:1(9Z)); PG(14:0/16:1(9Z)); PG(14:0/19:0cycw7); PGP(14:0/19:0cycw7); PS(14:0/16:1(9Z)); Palmitoleyl-CoA; Phosphate; Pyrophosphate; Tetradecanoyl-CoA; Water; a holo-[acyl-carrier protein]

Reactions and transport:
1. Dihydroxyacetone phosphate + Hydrogen Ion + NADPH => NADP + Glycerol 3-phosphate; catalysed by glycerol-3-phosphate dehydrogenase (aerobic); EC 1.1.1.94
2. acyl-[acp] + Glycerol 3-phosphate => a holo-[acyl-carrier protein] + LPA(14:0/0:0); catalysed by Glycerol-3-phosphate acyltransferase (plsB); EC 2.3.1.15
3. LPA(14:0/0:0) + acyl-[acp] => a holo-[acyl-carrier protein] + PA(14:0/16:1(9Z)); EC 2.3.1.51
4. Cytidine triphosphate + Hydrogen Ion + PA(14:0/16:1(9Z)) => CDP-DG(14:0/16:1(9Z)) + Pyrophosphate
5. CDP-DG(14:0/16:1(9Z)) + L-Serine => Cytidine monophosphate + PS(14:0/16:1(9Z)) + Hydrogen Ion
6. PS(14:0/16:1(9Z)) + Hydrogen Ion => PE(14:0/16:1(9Z)) + Carbon dioxide; catalysed by Phosphatidylserine decarboxylase proenzyme (psd)
7. LPA(14:0/0:0) + Palmitoleyl-CoA => Coenzyme A + PA(14:0/16:1(9Z))
8. CDP-DG(14:0/19:0cycw7) + Glycerol 3-phosphate => Cytidine monophosphate + Hydrogen Ion + PGP(14:0/19:0cycw7); EC 2.7.8.5
9. Water + PGP(14:0/19:0cycw7) => PG(14:0/19:0cycw7) + Phosphate; catalysed by phosphatidylglycerophosphatase
10. PE(14:0/16:1(9Z)) + PG(14:0/19:0cycw7) => Ethanolamine + CL(14:0/16:1(9Z)/14:0/19:0cycw7)
11. PG(14:0/16:1(9Z)) + PG(14:0/19:0cycw7) => Glycerol + CL(14:0/16:1(9Z)/14:0/19:0cycw7); catalysed by cardiolipin synthase (clsA); EC 2.7.8.-
12. Tetradecanoyl-CoA + Glycerol 3-phosphate => Coenzyme A + LPA(14:0/0:0); catalysed by Glycerol-3-phosphate acyltransferase (plsB)

Linked pathways:
Glycolysis and Pyruvate Dehydrogenase (SMP0000807) via Dihydroxyacetone phosphate

Pathway: Phospholipid Biosynthesis CL(14:0/16:1(9Z)/14:0/19:0cycw7) (SMP0121369, PW122677)